A KEGG organism pathway
Organism: Tolypothrix sp. PCC 7601 (Prokaryotes > Bacteria > Cyanobacteriota > Tolypothrix)
Projected from a reference pathway through KEGG orthologs, so not all of it need apply to this organism.
Only part of this genome's gene assignments is listed here.

## Reactions
- L-Methionine => S-Adenosyl-L-methionine. Orthophosphate + Diphosphate + S-Adenosyl-L-methionine <=> ATP + L-Methionine + H2O (R00177, EC 2.5.1.6). Catalysed by S-adenosylmethionine synthetase: HG267_17290.

The pathway described above: Biosynthesis of various plant secondary metabolites - Tolypothrix sp. PCC 7601
KEGG pathway toi00999
Class: Metabolism > Biosynthesis of other secondary metabolites
